Peptidoglycan biosynthesis in Desulfomicrobium baculatum DSM 4028
Subsystem of KBase model GCF_000023225.1, a genome-scale metabolic model of Desulfomicrobium baculatum DSM 4028. It holds 7 reactions and 4 genes.
The model file names no subsystems; reactions are grouped by the subsystem or pathway that their identifiers have in BiGG, VMH, KEGG or MetaCyc, so a group may be only a fragment of its pathway.

1. Undecaprenyl-diphosphate phosphohydrolase, EC 3.6.1.27
   H2O + Bactoprenyl diphosphate -> Phosphate + 2 H+ + Undecaprenylphosphate  (cytosol)
   Genes: DBAC_RS08105

2. UDPMurAc(oyl-L-Ala-D-gamma-Glu-L-Lys-D-Ala-D-Ala):undecaprenyl-phosphate phospho-N-acetylmuramoyl-pentapeptide-transferase, EC 2.7.8.13
   Undecaprenylphosphate + UDPMurAc(oyl-L-Ala-D-gamma-Glu-L-Lys-D-Ala-D-Ala) <-> UMP + MurAc(oyl-L-Ala-D-gamma-Glu-L-Lys-D-Ala-D-Ala)-diphospho- undecaprenol  (cytosol)
   Genes: DBAC_RS13025

3. UDP-N-acetylmuramoyl-L-alanyl-gamma-D-glutamyl-meso-2,6-diaminopimeloyl-D-alanyl-D-alanine:undecaprenyl-phosphate phospho-N-acetylmuramoyl-pentapeptide-transferase, EC 2.7.8.13
   Undecaprenylphosphate + UDP-N-acetylmuramoyl-L-alanyl-D-glutamyl-6-carboxy-L-lysyl-D-alanyl- D-alanine <-> UMP + Undecaprenyl-diphospho-N-acetylmuramoyl-L-alanyl-D-glutamyl-meso-2-6-diaminopimeloyl-D-alanyl-D-alanine  (cytosol)
   Genes: DBAC_RS13025

4. UDP-N-acetyl-D-glucosamine:undecaprenyl-diphospho-N-acetylmuramoyl-L-alanyl-gamma-D-glutamyl-meso-2,6-diaminopimeloyl-D-alanyl-D-alanine 4-beta-N-acetylglucosaminlytransferase, EC 2.4.1.227
   UDP-N-acetylglucosamine + Undecaprenyl-diphospho-N-acetylmuramoyl-L-alanyl-D-glutamyl-meso-2-6-diaminopimeloyl-D-alanyl-D-alanine <-> UDP + Undecaprenyl-diphospho-N-acetylmuramoyl--N-acetylglucosamine-L-ala-D-glu-meso-2-6-diaminopimeloyl-D-ala-D-ala  (cytosol)
   Genes: DBAC_RS13010

5. Undecaprenyl-diphospho-N-acetylmuramoyl-(N-acetylglucosamine)-, EC 6.3.1.2
   ATP + NH3 + Undecaprenyl-diphospho-N-acetylmuramoyl--N-acetylglucosamine-L-ala-D-glu-meso-2-6-diaminopimeloyl-D-ala-D-ala -> ADP + Phosphate + H+ + Undecaprenyl-diphospho-N-acetylmuramoyl-(N-acetylglucosamine)-L-alanyl-D-glutaminyl-meso-2,6-diaminopimeloyl-D-alanyl-D-alanine  (cytosol)
   Genes: DBAC_RS14115

6. UDP-N-acetyl-D-glucosamine:N-acetyl-alpha-D-muramyl(oyl-L-Ala-gamma-D-Glu-L-Lys-D-Ala-D-Ala)-diphosphoundecaprenol 4-beta-N-acetylglucosaminlytransferase, EC 2.4.1.227
   UDP-N-acetylglucosamine + MurAc(oyl-L-Ala-D-gamma-Glu-L-Lys-D-Ala-D-Ala)-diphospho- undecaprenol <-> UDP + Undecaprenyl-diphospho-N-acetylmuramoyl-(N-acetylglucosamine)-L-alanyl-gamma-D-glutamyl-L-lysyl-D-alanyl-D-alanine  (cytosol)
   Genes: DBAC_RS13010

7. Undecaprenyl-diphospho-N-acetylmuramoyl-(N-acetylglucosamine)-L-alanyl-gamma-D-glutamyl-L-lysyl-D-alanyl-D-alanine:ammonia ligase (ADP-forming), EC 6.3.5.-
   ATP + NH3 + Undecaprenyl-diphospho-N-acetylmuramoyl-(N-acetylglucosamine)-L-alanyl-gamma-D-glutamyl-L-lysyl-D-alanyl-D-alanine -> ADP + Phosphate + H+ + Undecaprenyl-diphospho-N-acetylmuramoyl-(N-acetylglucosamine)-L-alanyl-D-isoglutaminyl-L-lysyl-D-alanyl-D-alanine  (cytosol)
   Genes: DBAC_RS14115